One subsystem of AGORA2 Bacillus cereus MC67, a genome-scale metabolic model of Bacillus cereus MC67, version 2.01: 23 reactions and 47 genes.

1. aldehyde dehydrogenase (aminoacetaldehyde, nad[c]), EC 1.2.1.3
   Aminoacetaldehyde + H2O + NAD+ <-> Glycine + 2 H+ + NADH  (cytosol)
   Genes: WP_002158772.1 or II3_RS05120 or II3_RS20540 or II3_RS20870 or WP_002159097.1 or WP_002157974.1
   MetaNetX MNXR27865

2. (R)-Acetoin racemase
   (R)-Acetoin <-> (S)-Acetoin  (cytosol)
   Genes: WP_002160727.1 or II3_RS18945

3. 2-Oxogluterate synthase, EC 1.2.4.2, 1.8.1.4, 2.3.1.61
   CO2 + NADH + Succinyl-CoA -> 2-Oxoglutarate + CoA + NAD+  (cytosol)
   Genes: II3_RS05370 or II3_RS05375
   MetaNetX MNXR595

4. alcohol dehydrogenase (glycerol), EC 1.1.1.1
   D-Glyceraldehyde + H+ + NADH <-> Glycerol + NAD+  (cytosol)
   Genes: WP_002159032.1 or WP_002161597.1 or WP_002158029.1 or II3_RS16350 or II3_RS24220 or WP_002161002.1 or II3_RS00905
   MetaNetX MNXR68334

5. alcohol dehydrogenase (butanol), EC 1.1.1.-
   butanol + NAD+ <-> Butanal + H+ + NADH  (cytosol)
   Genes: (II3_RS19710 or WP_002160824.1) and unknown gene
   MetaNetX MNXR15352

6. S lactate acetaldehyde lyase formate forming
   L-lactate -> Acetaldehyde + Formate  (cytosol)
   Genes: II3_RS02655

7. acetaldehyde dehydrogenase (acetylating), EC 1.2.1.10
   Acetaldehyde + CoA + NAD+ <-> Acetyl-CoA + H+ + NADH  (cytosol)
   Genes: II3_RS16350
   MetaNetX MNXR353

8. Acetyl-CoA:carbon-dioxide ligase (ADP-forming), EC 6.4.1.2
   Acetyl-CoA + Carboxybiotin-carboxyl-carrier protein -> Holocarboxylase (biotin covalent bound to Lys residue of apoC) + Malonyl-CoA  (cytosol)
   Genes: II3_RS15225 and (II3_RS27905 or II3_RS15230)
   MetaNetX MNXR48676

9. phosphotransacetylase, EC 2.3.1.8
   Acetyl-CoA + phosphate <-> Acetyl phosphate + CoA  (cytosol)
   Genes: WP_002113123.1 or II3_RS11565
   MetaNetX MNXR4502

10. acetate kinase, EC 2.7.2.1
   Acetate + ATP <-> Acetyl phosphate + ADP  (cytosol)
   Genes: II3_RS15065 or WP_002160234.1
   MetaNetX MNXR390

11. L-Lactate dehydrogenase, irreversible
   2 Ferricytochrome c + L-lactate -> 2 Ferrocytochrome C + 2 H+ + Pyruvate  (cytosol)
   Genes: WP_002112560.1 or WP_002159987.1 or II3_RS13830 or II3_RS02500 or II3_RS13225 or WP_002012312.1

12. 2-aceto-2-hydroxybutanoate synthase, EC 2.2.1.6
   2-Oxobutanoate + H+ + Pyruvate -> (S)-2-Aceto-2-hydroxybutanoate + CO2  (cytosol)
   Genes: WP_002158679.1
   MetaNetX MNXR76182

13. D-Lactate Dehydrogenase, EC 1.1.1.28
   D-lactate + NAD+ <-> H+ + NADH + Pyruvate  (cytosol)
   Rhea 16372; KEGG R00704; MetaNetX MNXR101037

14. pyruvate formate lyase, EC 2.3.1.54
   CoA + Pyruvate -> Acetyl-CoA + Formate  (cytosol)
   Genes: II3_RS08760 or II3_RS08755
   MetaNetX MNXR4175

15. pyruvate oxidase, EC 1.2.2.2
   H2O + Pyruvate + Ubiquinone-8 -> Acetate + CO2 + Ubiquinol-8  (cytosol)
   Genes: II3_RS00360
   MetaNetX MNXR55841

16. pyruvate decarboxylase, EC 4.1.1.1
   H+ + Pyruvate -> Acetaldehyde + CO2  (cytosol)
   Genes: II3_RS24480 or II3_RS24480
   MetaNetX MNXR4550

17. pyruvate oxidase, EC 1.2.3.3
   H+ + O2 + phosphate + Pyruvate -> Acetyl phosphate + CO2 + Hydrogen peroxide  (cytosol)
   Genes: WP_002109846.1
   MetaNetX MNXR4372

18. L-Lactate dehydrogenase (ubiquinone), EC 1.1.2.3
   L-lactate + Ubiquinone-8 -> Pyruvate + Ubiquinol-8  (cytosol)
   Genes: II3_RS13225 or WP_002012312.1 or II3_RS02500 or WP_002159987.1 or II3_RS13830 or WP_002112560.1
   MetaNetX MNXR55668

19. L-Lactate dehydrogenase (menaquinone), EC 1.1.2.3
   L-lactate + Menaquinone 8 -> Menaquinol 8 + Pyruvate  (cytosol)
   Genes: II3_RS02500 or WP_002012312.1 or II3_RS13225 or WP_002112560.1 or WP_002159987.1 or II3_RS13830
   MetaNetX MNXR69304

20. Malic Enzyme (NADP), EC 1.1.1.40
   L-malate + NADP+ -> CO2 + NADPH + Pyruvate  (cytosol)
   Genes: II3_RS15215 or II3_RS08385
   Rhea 18256; KEGG R00216; MetaNetX MNXR101443

21. Methylglyoxal Synthase, EC 4.2.3.3
   Dihydroxyacetone phosphate -> methylglyoxal + phosphate  (cytosol)
   Genes: WP_000684753.1 or II3_RS03855
   Rhea 17940; KEGG R01016; MetaNetX MNXR101551

22. Lactoylglutathione Lyase, EC 4.4.1.5
   Reduced glutathione + methylglyoxal -> (R)-S-lactoylglutathionate(1-)  (cytosol)
   Genes: II3_RS07295 or II3_RS12355 or II3_RS22150
   Rhea 19072; KEGG R02530; MetaNetX MNXR100355

23. Hydroxyacylglutathione Hydrolase, EC 3.1.2.6
   H2O + (R)-S-lactoylglutathionate(1-) -> Reduced glutathione + H+ + D-lactate  (cytosol)
   Genes: II3_RS17555
   Rhea 25248; KEGG R01736; MetaNetX MNXR100353

Genes: WP_002158772.1, II3_RS05120, II3_RS20540, II3_RS20870, WP_002159097.1, WP_002157974.1, II3_RS16350, II3_RS15225, II3_RS27905, II3_RS15230, WP_002158679.1, II3_RS15065, WP_002160234.1, WP_002160727.1, II3_RS18945, II3_RS05370, II3_RS05375, WP_002159032.1, WP_002161597.1, WP_002158029.1, II3_RS24220, WP_002161002.1, II3_RS00905, II3_RS19710, WP_002160824.1, II3_RS17555, II3_RS02655, II3_RS07295, II3_RS12355, II3_RS22150, WP_002112560.1, WP_002159987.1, II3_RS13830, II3_RS02500, II3_RS13225, WP_002012312.1, II3_RS15215, II3_RS08385, WP_000684753.1, II3_RS03855, II3_RS08760, II3_RS08755, II3_RS00360, WP_002113123.1, II3_RS11565, II3_RS24480, WP_002109846.1

Subsystem: Pyruvate metabolism